Lactobacillus frumenti DSM 13145 (Tjmoutinho/Lactobacillus): Glycine, serine and threonine metabolism
Organism: Limosilactobacillus frumenti DSM 13145
11 reactions and 12 genes.
The model file names no subsystems; reactions are grouped by the subsystem or pathway that their identifiers have in BiGG, VMH, KEGG or MetaCyc, so a group may be only a fragment of its pathway.

reaction | equation | compartment | EC | gene rule | PMID
ATP:L-aspartate 4-phosphotransferase | ATP + L-Aspartate ⇌ ADP + 4-Phospho-L-aspartate | cytosol | 2.7.2.4 | 1423746_._3_._peg_._932 | -
L-Aspartate-4-semialdehyde:NADP+ oxidoreductase (phosphorylating) | NADPH + H+ + 4-Phospho-L-aspartate → NADP + Phosphate + L-Aspartate4-semialdehyde | cytosol | 1.2.1.11 | 1423746_._3_._peg_._924 or 1423746_._3_._peg_._924 | -
L-Homoserine:NAD+ oxidoreductase | NAD + L-Homoserine ⇌ NADH + H+ + L-Aspartate4-semialdehyde | cytosol | 1.1.1.3 | 1423746_._3_._peg_._674 or 1423746_._3_._peg_._674 | -
L-Homoserine:NADP+ oxidoreductase | NADP + L-Homoserine ⇌ NADPH + H+ + L-Aspartate4-semialdehyde | cytosol | 1.1.1.3 | 1423746_._3_._peg_._674 or 1423746_._3_._peg_._674 | -
D-Glycerate:NADP+ 2-oxidoreductase | NADP + Glycerate ⇌ NADPH + H+ + Hydroxypyruvate | cytosol | 1.1.1.79, 1.1.1.81 | 1423746_._3_._peg_._327 or 1423746_._3_._peg_._327 | -
D-Glycerate:NAD+ 2-oxidoreductase | NAD + Glycerate ⇌ NADH + H+ + Hydroxypyruvate | cytosol | 1.1.1.26, 1.1.1.29, 1.1.1.81 | 1423746_._3_._peg_._327 or 1423746_._3_._peg_._327 or 1423746_._3_._peg_._327 | -
rxn12191 | NADP + Choline ⇌ NADPH + H+ + Betaine aldehyde | cytosol | 1.1.1.-, 1.1.1.1 | 1423746_._3_._peg_._1021 or 1423746_._3_._peg_._290 or 1423746_._3_._peg_._317 or 1423746_._3_._peg_._353 or 1423746_._3_._peg_._608 or 1423746_._3_._peg_._69 | -
choline dehydrogenase | NAD + Choline ⇌ NADH + H+ + Betaine aldehyde | cytosol | 1.1.1.1 | 1423746_._3_._peg_._1021 or 1423746_._3_._peg_._290 or 1423746_._3_._peg_._317 or 1423746_._3_._peg_._353 or 1423746_._3_._peg_._608 or 1423746_._3_._peg_._69 | -
3-Phospho-D-glycerate:NAD+ 2-oxidoreductase | NAD + 3-Phosphoglycerate ⇌ NADH + H+ + 3-Phosphonooxypyruvate | cytosol | 1.1.1.95 | 1423746_._3_._peg_._1289 | -
S-aminomethyldihydrolipoylprotein:(6S)-tetrahydrofolate aminomethyltransferase (ammonia-forming) | Tetrahydrofolate + S-Aminomethyldihydrolipoylprotein → NH3 + 5-10-Methylenetetrahydrofolate + Dihydrolipolprotein | cytosol | 2.1.2.10 | 1423746_._3_._peg_._684 | -
L-threonine acetaldehyde-lyase (glycine-forming) | Glycine + Acetaldehyde → L-Threonine | cytosol | 4.1.2.5 | - | -